NAD metabolism in Streptococcus pneumoniae GA14688
Subsystem of AGORA2 Streptococcus pneumoniae GA14688, a genome-scale metabolic model of Streptococcus pneumoniae GA14688, version 2.01. It holds 11 reactions and 9 genes.

1. NAD Kinase, EC 2.7.1.23
   ATP + NAD+ -> ADP + H+ + NADP+  (cytosol)
   Genes: CN70_RS08525
   Rhea 18632; KEGG R00104; MetaNetX MNXR101882

2. NAD kinase (dTTP), EC 2.7.1.23
   dTTP + NAD+ -> dTDP + H+ + NADP+  (cytosol)
   Genes: CN70_RS08525
   MetaNetX MNXR94325

3. Nicotinate-Nucleotide Diphosphorylase (Carboxylating), EC 2.4.2.19
   2 H+ + 5-Phospho-alpha-D-ribose 1-diphosphate + quinolinate(2-) -> CO2 + Nicotinate D-ribonucleotide + Diphosphate  (cytosol)
   Genes: 760777.3.1906.peg
   Rhea 12736; KEGG R03348; MetaNetX MNXR101980

4. Nicotinate-Nucleotide Adenylyltransferase, EC 2.7.7.1, 2.7.7.18
   ATP + H+ + Nicotinate D-ribonucleotide -> Deamino-NAD+ + Diphosphate  (cytosol)
   Genes: 760777.3.1651_4.peg
   Rhea 22863; KEGG R03005; MetaNetX MNXR101978

5. NAD synthase (nh3), EC 6.3.1.5, 6.3.5.1
   ATP + Deamino-NAD+ + Ammonium -> AMP + H+ + NAD+ + Diphosphate  (cytosol)
   Genes: 760777.3.1327.peg
   Rhea 21191; KEGG R00189; MetaNetX MNXR101897

6. Nicotinate-nucleotide dimethylbenzimidazole phosphoribosyltransferase, EC 2.4.2.21
   5,6-Dimethylbenzimidazole + Nicotinate D-ribonucleotide -> N1-(5-Phospho-alpha-D-ribosyl)-5,6-dimethylbenzimidazole + H+ + Nicotinate  (cytosol)
   MetaNetX MNXR3837

7. NAPRTase, EC 2.4.2.11
   H+ + Nicotinate + 5-Phospho-alpha-D-ribose 1-diphosphate -> Nicotinate D-ribonucleotide + Diphosphate  (cytosol)
   Genes: CN70_RS09730
   MetaNetX MNXR101910

8. nucleotide phosphatase, EC 2.4.2.1
   H+ + Nicotinate + alpha-D-Ribose 1-phosphate <-> Nicotinate D-ribonucleoside + phosphate  (cytosol)
   Genes: CN70_RS07200 or CN70_RS07220
   MetaNetX MNXR3856

9. NADH peroxidase
   Hydrogen peroxide + H+ + NADH -> 2 H2O + NAD+  (cytosol)
   Genes: CN70_RS09925

10. Purine-Nucleoside Phosphorylase, EC 2.4.2.-, 2.4.2.1
   phosphate + N-Ribosylnicotinamide <-> H+ + Nicotinamide + alpha-D-Ribose 1-phosphate  (cytosol)
   Genes: (CN70_RS07200 or CN70_RS07220) or CN70_RS07200
   KEGG R02294; MetaNetX MNXR103048

11. nicotinamidase, EC 3.5.1.19
   H2O + Nicotinamide -> Nicotinate + Ammonium  (cytosol)
   Genes: CN70_RS10530
   MetaNetX MNXR83458

Genes: CN70_RS08525, 760777.3.1327.peg, CN70_RS09730, CN70_RS10530, 760777.3.1651_4.peg, 760777.3.1906.peg, CN70_RS07200, CN70_RS07220, CN70_RS09925